SRR9220367.asm1 (Gibbons-Lab/2021_microbiome_course_data): Metabolite Repair
Organism: an organism or community that the file does not name
8 reactions and 2 genes.
The model file names no subsystems; reactions are grouped by the subsystem or pathway that their identifiers have in BiGG, VMH, KEGG or MetaCyc, so a group may be only a fragment of its pathway.

1. NADH hydratase
   H2O + NADH => (R)-NADHX  (cytosol)
   Genes: k141_17_107 (can also be spontaneous)

2. NADHX epimerase
   Adenosine 5'-(3-{5-[(2S)-5-carbamoyl-2-hydroxy-3,4-dihydropyridin-1-yl]-5-deoxy-?-D-ribofuranosyl} dihydrogen diphosphate) <=> (R)-NADHX  (cytosol)
   Genes: k141_9_346

3. NADH hydratase
   H2O + NADH => Adenosine 5'-(3-{5-[(2S)-5-carbamoyl-2-hydroxy-3,4-dihydropyridin-1-yl]-5-deoxy-?-D-ribofuranosyl} dihydrogen diphosphate)  (cytosol)
   Genes: k141_17_107 (can also be spontaneous)

4. NADHX dehydratase
   ADP + Adenosine 5'-(3-{5-[(2S)-5-carbamoyl-2-hydroxy-3,4-dihydropyridin-1-yl]-5-deoxy-?-D-ribofuranosyl} dihydrogen diphosphate) => AMP + H+ + NADH + Phosphate  (cytosol)
   Genes: k141_9_346

5. NADPH hydratase
   H2O + NADPH => (R)-NADPHX  (cytosol)
   Genes: k141_17_107 (can also be spontaneous)

6. NADPHX epimerase
   (R)-NADPHX <=> (S)-NADPHX  (cytosol)
   Genes: k141_9_346

7. NADPHX dehydratase
   ADP + (S)-NADPHX => AMP + H+ + NADPH + Phosphate  (cytosol)
   Genes: k141_9_346

8. NADPH hydratase
   H2O + NADPH => (S)-NADPHX  (cytosol)
   Genes: k141_17_107 (can also be spontaneous)